Carbon fixation in photosynthetic organisms in an organism or community that the file does not name
Subsystem of gapfilled_cpd00220_c0 (C-CoMP-STC/GEM-mit1002), a genome-scale metabolic model of an organism or community that the file does not name. It holds 4 reactions and 3 genes.
The model file names no subsystems; reactions are grouped by the subsystem or pathway that their identifiers have in BiGG, VMH, KEGG or MetaCyc, so a group may be only a fragment of its pathway.

1. ATP:D-ribulose-5-phosphate 1-phosphotransferase (rxn01111_c0), EC 2.7.1.19
   ATP + D-Ribulose5-phosphate => ADP + H+ + D-Ribulose 1,5-bisphosphate  (cytosol)
   Genes: 3845

2. Sedoheptulose 1,7-bisphosphate D-glyceraldehyde-3-phosphate-lyase (rxn01334_c0), EC 4.1.2.-, 4.1.2.13
   Sedoheptulose 1,7-bisphosphate <=> Glycerone-phosphate + D-Erythrose4-phosphate  (cytosol)
   Genes: 842

3. D-Fructose 6-phosphate:D-glyceraldehyde-3-phosphate glycolaldehyde transferase (rxn00785_c0), EC 2.2.1.1
   D-fructose-6-phosphate + Glyceraldehyde3-phosphate <=> D-Xylulose5-phosphate + D-Erythrose4-phosphate  (cytosol)
   Genes: 839

4. D-fructose-6-phosphate D-erythrose-4-phosphate-lyase (adding phosphate, acetyl-phosphate-forming) (rxn15060_c0), EC 4.1.2.22
   Phosphate + 6-O-phosphonato-beta-D-fructofuranose => H2O + Acetylphosphate + D-Erythrose4-phosphate  (cytosol)

Genes: 3845, 842, 839